Path2Models BMID000000141353: beta-Alanine metabolism
Organism: Saccharomyces cerevisiae (strain ATCC 204508 / S288c)
10 reactions and 18 genes.
The model assigns no subsystems; reactions are grouped by the KEGG pathway of their KEGG reaction, so a group may be only a fragment of its pathway. Arrows are two-way because the pipeline did not curate directions.

1. S-adenosylmethioninamine:spermidine 3-aminopropyltransferase, EC 2.5.1.16, 2.5.1.22
   H(+) + 5'-S-methyl-5'-thioadenosine + spermine(4+) <-> spermidine(3+) + S-adenosylmethioninaminium  (intracellular)
   Genes: SPE4 [YLR146C] or SPE3 [YPR069C] or MetaCyc_YLR146C_MONOMER

2. spermidine:oxygen oxidoreductase (spermidine-forming), EC 1.5.3.13, 1.5.3.16, 1.5.3.17
   H2O + dioxygen + spermine(4+) <-> spermidine(3+) + hydrogen peroxide + 3-ammoniopropanal  (intracellular)
   Genes: FMS1 [YMR020W] or MetaCyc_YMR020W_MONOMER

3. 3-aminopropanal:NAD+ oxidoreductase, EC 1.2.1.-, 1.2.1.19, 1.2.1.3, 1.2.1.5, 1.2.1.8
   H2O + 3-ammoniopropanal + NAD(+) <-> 2 H(+) + NADH(2-) + beta-alanine zwitterion  (intracellular)
   Genes: ALD5 [YER073W] or ALD4 [YOR374W] or ALD6 [YPL061W] or ALD3 [YMR169C] or ALD2 [YMR170C] or MetaCyc_YMR170C_MONOMER or MetaCyc_YMR169C_MONOMER

4. beta-alanine:2-oxoglutarate aminotransferase, EC 2.6.1.19, 2.6.1.55
   3-oxopropanoate + L-glutamate <-> beta-alanine zwitterion + 2-oxoglutarate  (intracellular)
   Genes: UGA1 [YGR019W] or MetaCyc_YGR019W_MONOMER

5. (R)-Pantoate:beta-alanine ligase (AMP-forming), EC 6.3.2.1
   H(+) + diphosphate(3-) + AMP + (R)-pantothenate <-> beta-alanine zwitterion + ATP + (R)-pantoate  (intracellular)
   Genes: PAN6 [YIL145C] or MetaCyc_YIL145C_MONOMER

6. L-aspartate 1-carboxy-lyase (beta-alanine-forming), EC 4.1.1.11, 4.1.1.15
   H(+) + L-aspartate(1-) <-> CO(2) + beta-alanine zwitterion  (intracellular)
   Genes: GAD1 [YMR250W]

7. L-Alanine:3-oxopropanoate aminotransferase, EC 2.6.1.18
   3-oxopropanoate + L-alanine zwitterion <-> beta-alanine zwitterion + pyruvate  (intracellular)
   Genes: UGA1 [YGR019W]

8. 4-aminobutanal:NAD+ 1-oxidoreductase, EC 1.2.1.-, 1.2.1.19, 1.2.1.3
   H2O + 4-ammoniobutanal + NAD(+) <-> 2 H(+) + NADH(2-) + 4-aminobutanoate  (intracellular)
   Genes: ALD5 [YER073W] or ALD4 [YOR374W] or ALD6 [YPL061W]

9. spermidine:oxygen oxidoreductase (3-aminopropanal-forming), EC 1.5.3.13, 1.5.3.17
   putrescine + hydrogen peroxide + 3-ammoniopropanal <-> spermidine(3+) + H2O + dioxygen  (intracellular)
   Genes: FMS1 [YMR020W]

10. R03158, EC 3.1.2.4
   H(+) + CoA + 3-hydroxypropanoate <-> 3-hydroxypropanoyl-CoA(4-) + H2O  (intracellular)
   Genes: EHD3 [YDR036C]

Genes: SPE4, SPE3, MetaCyc_YLR146C_MONOMER, ALD5, ALD4, ALD6, EHD3, UGA1, MetaCyc_YGR019W_MONOMER, PAN6, MetaCyc_YIL145C_MONOMER, GAD1, ALD3, ALD2, MetaCyc_YMR170C_MONOMER, MetaCyc_YMR169C_MONOMER, FMS1, MetaCyc_YMR020W_MONOMER